Path2Models BMID000000140393: Inositol phosphate metabolism
Organism: Francisella tularensis subsp. tularensis (strain SCHU S4 / Schu 4)
5 reactions and 3 genes.
The model assigns no subsystems; reactions are grouped by the KEGG pathway of their KEGG reaction, so a group may be only a fragment of its pathway. Arrows are two-way because the pipeline did not curate directions.

1. D-glyceraldehyde-3-phosphate aldose-ketose-isomerase, EC 5.3.1.1
   glycerone phosphate <=> D-glyceraldehyde 3-phosphate  (intracellular)
   Genes: FTT_0080
   KEGG R01015

2. 1D-myo-Inositol 3-phosphate phosphohydrolase, EC 3.1.3.25
   H2O + 1D-myo-inositol 3-phosphate(2-) <=> myo-inositol + phosphate  (intracellular)
   Genes: FTT_1382
   KEGG R01187

3. 1D-myo-Inositol 4-phosphate phosphohydrolase, EC 3.1.3.25
   H2O + 1D-myo-inositol 4-phosphate(2-) <=> myo-inositol + phosphate  (intracellular)
   Genes: FTT_1382
   KEGG R01186

4. 1D-myo-Inositol 1-phosphate phosphohydrolase, EC 3.1.3.25
   H2O + 1D-myo-inositol 1-phosphate(2-) <=> myo-inositol + phosphate  (intracellular)
   Genes: FTT_1382
   KEGG R01185

5. 1-Phosphatidyl-D-myo-inositol inositolphosphohydrolase, EC 3.1.4.3, 4.6.1.13
   H2O + a 1-phosphatidyl-1D-myo-inositol <=> 1,2-diacyl-sn-glycerol + 1D-myo-inositol 1-phosphate(2-)  (intracellular)
   Genes: FTT_0221
   KEGG R03332